Pathway: Propanoate metabolism - Glutamicibacter sp. M10
KEGG pathway glm00640
Organism: Glutamicibacter sp. M10 (Prokaryotes > Bacteria > Actinomycetota > Glutamicibacter)
The steps and any description are KEGG's general ones. This genome's genes are matched to them by orthology.
Only part of this genome's gene assignments is listed here.
Class: Metabolism > Carbohydrate metabolism

Reactions
* Propanoyl-CoA <=> Propenoyl-CoA. Propanoyl-CoA + Oxygen <=> Propenoyl-CoA + Hydrogen peroxide (R12356, EC 1.3.3.6). Catalysed by acyl-CoA oxidase: N6V40_12025.
* (Z)-But-2-ene-1,2,3-tricarboxylate <=> (2S,3R)-3-Hydroxybutane-1,2,3-tricarboxylate. (2S,3R)-3-Hydroxybutane-1,2,3-tricarboxylate <=> (Z)-But-2-ene-1,2,3-tricarboxylate + H2O (R04425, EC 4.2.1.99). Catalysed by aconitate hydratase A / 2-methylisocitrate dehydratase: acnA (N6V40_09665).
* (2S,3R)-3-Hydroxybutane-1,2,3-tricarboxylate <=> Succinate. (2S,3R)-3-Hydroxybutane-1,2,3-tricarboxylate <=> Pyruvate + Succinate (R00409, EC 4.1.3.30). Catalysed by isocitrate/methylisocitrate lyase: aceA (N6V40_00865); methylisocitrate lyase: prpB (N6V40_14215).
* Propanoyl-CoA <=> Propionyladenylate. Propionyladenylate + CoA <=> AMP + Propanoyl-CoA (R00926, EC 6.2.1.1). Catalysed by acetyl-CoA synthetase: N6V40_12585.
* Propionyladenylate <=> Propanoate. ATP + Propanoate <=> Diphosphate + Propionyladenylate (R01354, EC 6.2.1.1). Catalysed by acetyl-CoA synthetase: N6V40_12585.
* Thiamin diphosphate + 2-Oxobutanoate => 2-(alpha-Hydroxypropyl)thiamine diphosphate. 2-Oxobutanoate + Thiamin diphosphate <=> 2-(alpha-Hydroxypropyl)thiamine diphosphate + CO2 (R10996, EC 1.2.4.4). Catalysed by 2-oxoisovalerate dehydrogenase E1 component subunit alpha: pdhA (N6V40_05170), pdhA (N6V40_07505), pdhA (N6V40_15105); 2-oxoisovalerate dehydrogenase E1 component subunit beta: N6V40_07510.
* 2-(alpha-Hydroxypropyl)thiamine diphosphate + Enzyme N6-(lipoyl)lysine <=> Enzyme N6-(S-propyldihydrolipoyl)lysine + Thiamin diphosphate (R10997, EC 1.2.4.4). Catalysed by 2-oxoisovalerate dehydrogenase E1 component subunit alpha: pdhA; 2-oxoisovalerate dehydrogenase E1 component subunit beta: N6V40_07510.
* Enzyme N6-(S-propyldihydrolipoyl)lysine => Enzyme N6-(dihydrolipoyl)lysine + Propanoyl-CoA. Propanoyl-CoA + Enzyme N6-(dihydrolipoyl)lysine <=> CoA + Enzyme N6-(S-propyldihydrolipoyl)lysine (R10998, EC 2.3.1.168). Catalysed by 2-oxoisovalerate dehydrogenase E2 component (dihydrolipoyl transacylase): N6V40_15095.
* Enzyme N6-(dihydrolipoyl)lysine => Enzyme N6-(lipoyl)lysine. Enzyme N6-(dihydrolipoyl)lysine + NAD+ <=> Enzyme N6-(lipoyl)lysine + NADH + H+ (R07618, EC 1.8.1.4). Catalysed by dihydrolipoyl dehydrogenase: lpdA (N6V40_06130).
* beta-Alanine <=> 3-Oxopropanoate. beta-Alanine + 2-Oxoglutarate <=> 3-Oxopropanoate + L-Glutamate (R00908, EC 2.6.1.19). Catalysed by 4-aminobutyrate aminotransferase / (S)-3-amino-2-methylpropionate transaminase / 5-aminovalerate transaminase: gabT (N6V40_07595).
* Succinate <=> Succinyl-CoA. ATP + Succinate + CoA <=> ADP + Orthophosphate + Succinyl-CoA (R00405, EC 6.2.1.5). Catalysed by succinyl-CoA synthetase alpha subunit: sucD (N6V40_16850); succinyl-CoA synthetase beta subunit: sucC (N6V40_16855).

Modules complete in this genome
* Methylcitrate cycle (M00982)
